Pathway: Cyanoamino acid metabolism - Saccharolobus solfataricus SARC-B
KEGG pathway ssol00460
Organism: Saccharolobus solfataricus SARC-B (Prokaryotes > Archaea > Thermoproteota > Saccharolobus)
Derived from the reference map by orthology, which does not show that the pathway is active here.
Class: Metabolism > Metabolism of other amino acids

Reactions
* L-Asparagine => L-Aspartate. L-Asparagine + H2O <=> L-Aspartate + Ammonia (R00485, EC 3.5.1.1). Catalysed by L-asparaginase / beta-aspartyl-peptidase: SULB_0155.
* 3-Cyano-L-alanine => gamma-Glutamyl-beta-cyanoalanine. 3-Cyano-L-alanine + L-Glutamate <=> gamma-Glutamyl-beta-cyanoalanine + H2O (R03970, EC 2.3.2.2). Catalysed by gamma-glutamyltranspeptidase / glutathione hydrolase: SULB_0990.
* 3-Aminopropiononitrile => gamma-Glutamyl-beta-aminopropiononitrile. 3-Aminopropiononitrile + L-Glutamate <=> gamma-Glutamyl-beta-aminopropiononitrile + H2O (R03971, EC 2.3.2.2). Catalysed by gamma-glutamyltranspeptidase / glutathione hydrolase: SULB_0990.
* Glycine <=> L-Serine. 5,10-Methylenetetrahydrofolate + Glycine + H2O <=> Tetrahydrofolate + L-Serine (R00945, EC 2.1.2.1). Catalysed by glycine hydroxymethyltransferase: SULB_1639.

Compounds on the reference map, across all species
Ammonia; Glycine; L-Aspartate; L-Serine; L-Phenylalanine; L-Tyrosine; L-Cysteine; L-Asparagine; L-Valine; Glutamate; L-Isoleucine; Formamide; Mandelonitrile; Prunasin; Hydrogen cyanide; Alanine; Linamarin; 3-Cyano-L-alanine; Acetone cyanohydrin; N-Hydroxy-L-tyrosine; (E)-2-Methylpropanal oxime; (S)-4-Hydroxymandelonitrile; (E)-4-Hydroxyphenylacetaldoxime; Dhurrin; 3-Aminopropiononitrile; gamma-Glutamyl-beta-cyanoalanine; alpha-Aminopropiononitrile; gamma-Amino-gamma-cyanobutanoate; gamma-Glutamyl-beta-aminopropiononitrile; Amygdalin; Lotaustralin; N,N-Dihydroxy-L-tyrosine; Phenylacetonitrile; (Z)-Phenylacetaldehyde oxime; (2R)-2-Hydroxy-2-methylbutanenitrile; (E)-2-Methylbutanal oxime; N-Hydroxy-L-phenylalanine; (E)-Phenylacetaldoxime; N,N-Dihydroxy-L-phenylalanine; N-Hydroxy-L-isoleucine; N,N-Dihydroxy-L-isoleucine; (Z)-2-Methylbutanal oxime; N-Hydroxy-L-valine; N,N-Dihydroxy-L-valine; (Z)-2-Methylpropanal oxime

Related pathways
* Alanine, aspartate and glutamate metabolism; Glycine, serine and threonine metabolism; Cysteine and methionine metabolism; Valine, leucine and isoleucine biosynthesis; Tyrosine metabolism; Phenylalanine metabolism; beta-Alanine metabolism; Selenocompound metabolism; D-Amino acid metabolism; Glutathione metabolism; Nitrogen metabolism
